# Biosynthesis of secondary metabolites - Streptococcus uberis
KEGG pathway sub01110
Organism: Streptococcus uberis (Prokaryotes > Bacteria > Bacilli > Streptococcus)
The steps and any description are KEGG's general ones. This genome's genes are matched to them by orthology.
Class: Pathway map

## Threonine biosynthesis, aspartate => homoserine => threonine (module M00018, complete in this genome)
(1) L-Aspartate <=> 4-Phospho-L-aspartate. ATP + L-Aspartate <=> ADP + 4-Phospho-L-aspartate (R00480, EC 2.7.2.4). Catalysed by aspartate kinase: SUB0316.
(2) 4-Phospho-L-aspartate <=> L-Aspartate 4-semialdehyde. L-Aspartate 4-semialdehyde + Orthophosphate + NADP+ <=> 4-Phospho-L-aspartate + NADPH + H+ (R02291, EC 1.2.1.11). Catalysed by aspartate-semialdehyde dehydrogenase: asd (SUB0939).
(3) L-Aspartate 4-semialdehyde <=> L-Homoserine. L-Homoserine + NAD+ <=> L-Aspartate 4-semialdehyde + NADH + H+ (R01773, EC 1.1.1.3). Catalysed by homoserine dehydrogenase: hom (SUB0810). Alternatively: L-Homoserine + NADP+ <=> L-Aspartate 4-semialdehyde + NADPH + H+ (R01775, EC 1.1.1.3). Catalysed by homoserine dehydrogenase: hom.
(4) L-Homoserine <=> O-Phospho-L-homoserine. ATP + L-Homoserine <=> ADP + O-Phospho-L-homoserine (R01771, EC 2.7.1.39). Catalysed by homoserine kinase: thrB (SUB0811).
(5) O-Phospho-L-homoserine <=> L-Threonine. O-Phospho-L-homoserine + H2O <=> L-Threonine + Orthophosphate (R01466, EC 4.2.3.1). Catalysed by threonine synthase: SUB0065.

## dTDP-L-Rha biosynthesis, Glc-1P => dTDP-L-Rha (module M00793, complete in this genome)
(1) D-Glucose 1-phosphate <=> dTDP-glucose. dTTP + D-Glucose 1-phosphate <=> Diphosphate + dTDP-glucose (R02328, EC 2.7.7.24). Catalysed by glucose-1-phosphate thymidylyltransferase: rmlA (SUB1121).
(2) dTDP-glucose <=> dTDP-4-oxo-6-deoxy-D-glucose. dTDP-glucose <=> dTDP-4-oxo-6-deoxy-D-glucose + H2O (R06513, EC 4.2.1.46). Catalysed by dTDP-glucose 4,6-dehydratase: rmlB (SUB1119).
(3) dTDP-4-oxo-6-deoxy-D-glucose <=> dTDP-4-dehydro-beta-L-rhamnose (R06514, EC 5.1.3.13). Catalysed by dTDP-4-dehydrorhamnose 3,5-epimerase: rmlC (SUB1120).
(4) dTDP-4-dehydro-beta-L-rhamnose <=> dTDP-L-rhamnose. dTDP-L-rhamnose + NADP+ <=> dTDP-4-dehydro-beta-L-rhamnose + NADPH + H+ (R02777, EC 1.1.1.133). Catalysed by dTDP-4-dehydrorhamnose reductase: rmlD (SUB0694).

## C10-C20 isoprenoid biosynthesis, bacteria (module M00364, complete in this genome)
(1) Dimethylallyl diphosphate + Isopentenyl diphosphate <=> Geranyl diphosphate. Dimethylallyl diphosphate + Isopentenyl diphosphate <=> Diphosphate + Geranyl diphosphate (R01658, EC 2.5.1.1). Catalysed by geranylgeranyl diphosphate synthase, type II: fps (SUB1274).
(2) Geranyl diphosphate + Isopentenyl diphosphate <=> trans,trans-Farnesyl diphosphate. Geranyl diphosphate + Isopentenyl diphosphate <=> Diphosphate + trans,trans-Farnesyl diphosphate (R02003, EC 2.5.1.10). Catalysed by geranylgeranyl diphosphate synthase, type II: fps.
(3) trans,trans-Farnesyl diphosphate + Isopentenyl diphosphate <=> Geranylgeranyl diphosphate. trans,trans-Farnesyl diphosphate + Isopentenyl diphosphate <=> Diphosphate + Geranylgeranyl diphosphate (R02061, EC 2.5.1.29). Catalysed by geranylgeranyl diphosphate synthase, type II: fps.

## Cysteine biosynthesis, serine => cysteine (module M00021, complete in this genome)
(1) L-Serine <=> O-Acetyl-L-serine. L-Serine + Acetyl-CoA <=> O-Acetyl-L-serine + CoA (R00586, EC 2.3.1.30). Catalysed by serine O-acetyltransferase: cysE (SUB0269), SUB1030.
(2) O-Acetyl-L-serine + Hydrogen sulfide <=> L-Cysteine. O-Acetyl-L-serine + Hydrogen sulfide <=> L-Cysteine + Acetate (R00897, EC 2.5.1.47). Catalysed by cysteine synthase: cysM (SUB1379).

## Lysine biosynthesis, DAP aminotransferase pathway, aspartate => lysine (module M00527, partly present)
(1) L-Aspartate <=> 4-Phospho-L-aspartate. Reaction R00480 (SUB0316), as in step 1 of module M00018.
(2) 4-Phospho-L-aspartate <=> L-Aspartate 4-semialdehyde. Reaction R02291 (asd), as in step 2 of module M00018.
(3) L-Aspartate 4-semialdehyde <=> (2S,4S)-4-Hydroxy-2,3,4,5-tetrahydrodipicolinate. L-Aspartate 4-semialdehyde + Pyruvate <=> (2S,4S)-4-Hydroxy-2,3,4,5-tetrahydrodipicolinate + H2O (R10147, EC 4.3.3.7). Catalysed by 4-hydroxy-tetrahydrodipicolinate synthase: dapA (SUB0938).
(4) (2S,4S)-4-Hydroxy-2,3,4,5-tetrahydrodipicolinate <=> 2,3,4,5-Tetrahydrodipicolinate. 2,3,4,5-Tetrahydrodipicolinate + NAD+ + H2O <=> (2S,4S)-4-Hydroxy-2,3,4,5-tetrahydrodipicolinate + NADH + H+ (R04198, EC 1.17.1.8). Catalysed by 4-hydroxy-tetrahydrodipicolinate reductase: dapB (SUB0756). Alternatively: 2,3,4,5-Tetrahydrodipicolinate + NADP+ + H2O <=> (2S,4S)-4-Hydroxy-2,3,4,5-tetrahydrodipicolinate + NADPH + H+ (R04199, EC 1.17.1.8). Catalysed by 4-hydroxy-tetrahydrodipicolinate reductase: dapB.
(5) 2,3,4,5-Tetrahydrodipicolinate <=> LL-2,6-Diaminoheptanedioate. Reaction R07613. No gene is listed for this step.
(6) LL-2,6-Diaminoheptanedioate <=> meso-2,6-Diaminoheptanedioate. Reaction R02735. No gene is listed for this step.
(7) meso-2,6-Diaminoheptanedioate <=> L-Lysine. meso-2,6-Diaminoheptanedioate <=> L-Lysine + CO2 (R00451, EC 4.1.1.20). Catalysed by diaminopimelate decarboxylase: SUB0398.

## C5 isoprenoid biosynthesis, mevalonate pathway (module M00095, partly present)
(1) Acetyl-CoA <=> Acetoacetyl-CoA. 2 Acetyl-CoA <=> CoA + Acetoacetyl-CoA (R00238, EC 2.3.1.9). Catalysed by acetyl-CoA C-acetyltransferase: atoB2 (SUB1394), thlA (SUB1804).
(2) Acetoacetyl-CoA + Acetyl-CoA <=> (S)-3-Hydroxy-3-methylglutaryl-CoA. (S)-3-Hydroxy-3-methylglutaryl-CoA + CoA <=> Acetyl-CoA + H2O + Acetoacetyl-CoA (R01978, EC 2.3.3.10). Catalysed by hydroxymethylglutaryl-CoA synthase: mvaS (SUB0770).
(3) (S)-3-Hydroxy-3-methylglutaryl-CoA <=> (R)-Mevalonate. Reaction R02082. No gene is listed for this step.
(4) (R)-Mevalonate <=> (R)-5-Phosphomevalonate. ATP + (R)-Mevalonate <=> ADP + (R)-5-Phosphomevalonate (R02245, EC 2.7.1.36). Catalysed by mevalonate kinase: mvaK1 (SUB0765).
(5) (R)-5-Phosphomevalonate <=> (R)-5-Diphosphomevalonate. ATP + (R)-5-Phosphomevalonate <=> ADP + (R)-5-Diphosphomevalonate (R03245, EC 2.7.4.2). Catalysed by phosphomevalonate kinase: mvaK2 (SUB0767).
(6) (R)-5-Diphosphomevalonate <=> Isopentenyl diphosphate. ATP + (R)-5-Diphosphomevalonate <=> ADP + Orthophosphate + Isopentenyl diphosphate + CO2 (R01121, EC 4.1.1.33). Catalysed by diphosphomevalonate decarboxylase: mvaD (SUB0766).
(7) Isopentenyl diphosphate <=> Dimethylallyl diphosphate (R01123, EC 5.3.3.2). Catalysed by isopentenyl-diphosphate Delta-isomerase: fni (SUB0768).

## Ornithine-ammonia cycle (module M00978, partly present)
(1) Ammonia <=> L-Glutamine. ATP + L-Glutamate + Ammonia <=> ADP + Orthophosphate + L-Glutamine (R00253, EC 6.3.1.2). Catalysed by glutamine synthetase: glnA (SUB1626).
(2) L-Glutamine <=> Carbamoyl phosphate. 2 ATP + L-Glutamine + HCO3- + H2O <=> 2 ADP + Orthophosphate + L-Glutamate + Carbamoyl phosphate (R00575, EC 6.3.5.5). Catalysed by carbamoyl-phosphate synthase large subunit: carB (SUB0735); carbamoyl-phosphate synthase small subunit: carA (SUB0734).
(3) Carbamoyl phosphate <=> L-Citrulline. Carbamoyl phosphate + L-Ornithine <=> Orthophosphate + L-Citrulline (R01398, EC 2.1.3.3). Catalysed by ornithine carbamoyltransferase: arcB (SUB1327).
(4) L-Citrulline <=> N-(L-Arginino)succinate. ATP + L-Citrulline + L-Aspartate <=> AMP + Diphosphate + N-(L-Arginino)succinate (R01954, EC 6.3.4.5). Catalysed by argininosuccinate synthase: argG (SUB1669).
(5) N-(L-Arginino)succinate <=> L-Arginine. N-(L-Arginino)succinate <=> Fumarate + L-Arginine (R01086, EC 4.3.2.1). Catalysed by argininosuccinate lyase: argH (SUB1668).
(6) L-Arginine <=> CO2 + Ammonia. Reaction R13308. No gene is listed for this step.

## Shikimate pathway, phosphoenolpyruvate + erythrose-4P => chorismate (module M00022, partly present)
(1) Phosphoenolpyruvate + D-Erythrose 4-phosphate <=> 2-Dehydro-3-deoxy-D-arabino-heptonate 7-phosphate. Reaction R01826. No gene is listed for this step.
(2) 2-Dehydro-3-deoxy-D-arabino-heptonate 7-phosphate <=> 3-Dehydroquinate. Reaction R03083. No gene is listed for this step.
(3) 3-Dehydroquinate <=> 3-Dehydroshikimate. 3-Dehydroquinate <=> 3-Dehydroshikimate + H2O (R03084, EC 4.2.1.10). Catalysed by 3-dehydroquinate dehydratase I: aroD (SUB0716), aroD (SUB1361).
(4) 3-Dehydroshikimate <=> Shikimate. Reaction R02413. No gene is listed for this step.
(5) Shikimate <=> Shikimate 3-phosphate. ATP + Shikimate <=> ADP + Shikimate 3-phosphate (R02412, EC 2.7.1.71). Catalysed by shikimate kinase: aroK (SUB1191).
(6) Shikimate 3-phosphate <=> 5-O-(1-Carboxyvinyl)-3-phosphoshikimate. Phosphoenolpyruvate + Shikimate 3-phosphate <=> Orthophosphate + 5-O-(1-Carboxyvinyl)-3-phosphoshikimate (R03460, EC 2.5.1.19). Catalysed by 3-phosphoshikimate 1-carboxyvinyltransferase: aroA (SUB1192).
(7) 5-O-(1-Carboxyvinyl)-3-phosphoshikimate <=> Chorismate. 5-O-(1-Carboxyvinyl)-3-phosphoshikimate <=> Chorismate + Orthophosphate (R01714, EC 4.2.3.5). Catalysed by chorismate synthase: aroF (SUB0717).

## Trehalose biosynthesis, D-glucose-1P => trehalose (module M00565, partly present)
(1) D-Glucose 1-phosphate <=> ADP-glucose. ATP + D-Glucose 1-phosphate <=> Diphosphate + ADP-glucose (R00948, EC 2.7.7.27). Catalysed by glucose-1-phosphate adenylyltransferase: glgC (SUB0662), SUB0663.
(2) ADP-glucose <=> Amylose. ADP-glucose + Amylose <=> ADP + Amylose (R02421, EC 2.4.1.21). Catalysed by starch synthase: glgA (SUB0664).
(3) Amylose <=> Starch (R02110, EC 2.4.1.18). Catalysed by 1,4-alpha-glucan branching enzyme: glgB (SUB0661).
(4) Starch <=> Maltodextrin. Reaction R11261. No gene is listed for this step.
(5) Maltodextrin <=> 1-alpha-D-[(1->4)-alpha-D-Glucosyl](n-1)-alpha-D-glucopyranoside. Reaction R01824. No gene is listed for this step.
(6) 1-alpha-D-[(1->4)-alpha-D-Glucosyl](n-1)-alpha-D-glucopyranoside <=> alpha,alpha-Trehalose. Reaction R11256. No gene is listed for this step.

## Further reactions
(S)-3-Hydroxy-3-methylglutaryl-CoA <=> (R)-Mevalonate. (R)-Mevalonate + CoA + 2 NAD+ <=> (S)-3-Hydroxy-3-methylglutaryl-CoA + 2 NADH + 2 H+ (R02081, EC 1.1.1.88). Catalysed by hydroxymethylglutaryl-CoA reductase: mvaA (SUB0769).
Pyruvate <=> (S)-2-Acetolactate. (S)-2-Acetolactate + CO2 <=> 2 Pyruvate (R00226, EC 2.2.1.6). Catalysed by acetolactate synthase I/II/III large subunit: alsS (SUB1113).
3-Methyl-2-oxobutanoic acid <=> L-Valine. L-Valine + 2-Oxoglutarate <=> 3-Methyl-2-oxobutanoic acid + L-Glutamate (R01214, EC 2.6.1.42). Catalysed by branched-chain amino acid aminotransferase: SUB1010.
2-Oxobutanoate <=> (S)-2-Aceto-2-hydroxybutanoate. Pyruvate + 2-Oxobutanoate <=> (S)-2-Aceto-2-hydroxybutanoate + CO2 (R08648, EC 2.2.1.6). Catalysed by acetolactate synthase I/II/III large subunit: alsS.
(S)-3-Methyl-2-oxopentanoic acid <=> L-Isoleucine. L-Isoleucine + 2-Oxoglutarate <=> (S)-3-Methyl-2-oxopentanoic acid + L-Glutamate (R02199, EC 2.6.1.42). Catalysed by branched-chain amino acid aminotransferase: SUB1010.
3-(Imidazol-4-yl)-2-oxopropyl phosphate <=> L-Histidinol phosphate. L-Histidinol phosphate + 2-Oxoglutarate <=> 3-(Imidazol-4-yl)-2-oxopropyl phosphate + L-Glutamate (R03243, EC 2.6.1.9). Catalysed by histidinol-phosphate aminotransferase: hisC (SUB0639).
2-Phosphoglycolate <=> Glycolate. 2-Phosphoglycolate + H2O <=> Glycolate + Orthophosphate (R01334, EC 3.1.3.18). Catalysed by phosphoglycolate phosphatase: SUB1850.
Glycine <=> L-Serine. 5,10-Methylenetetrahydrofolate + Glycine + H2O <=> Tetrahydrofolate + L-Serine (R00945, EC 2.1.2.1). Catalysed by glycine hydroxymethyltransferase: glyA (SUB0874).
Glycine <=> Ammonia. Glycine + Tetrahydrofolate + NAD+ <=> 5,10-Methylenetetrahydrofolate + Ammonia + CO2 + NADH + H+ (R01221, EC 1.4.1.27). Catalysed by dihydrolipoyl dehydrogenase: acoL (SUB1100).
5-Amino-6-(5'-phospho-D-ribitylamino)uracil <=> 5-Amino-6-(1-D-ribitylamino)uracil. 5-Amino-6-(5'-phospho-D-ribitylamino)uracil + H2O <=> 5-Amino-6-(1-D-ribitylamino)uracil + Orthophosphate (R07280, EC 3.1.3.104). Catalysed by 5-amino-6-(5-phospho-D-ribitylamino)uracil phosphatase: SUB1481.
Riboflavin <=> FMN. ATP + Riboflavin <=> ADP + FMN (R00549, EC 2.7.1.26). Catalysed by riboflavin kinase / FMN adenylyltransferase: ribC (SUB0969).
FMN <=> FAD. ATP + FMN <=> Diphosphate + FAD (R00161, EC 2.7.7.2). Catalysed by riboflavin kinase / FMN adenylyltransferase: ribC.
1,4-Dihydroxy-2-naphthoate + all-trans-Polyprenyl diphosphate <=> Demethylmenaquinol. all-trans-Polyprenyl diphosphate + 1,4-Dihydroxy-2-naphthoate <=> Demethylmenaquinol + Diphosphate + CO2 (R10757, EC 2.5.1.74). Catalysed by 1,4-dihydroxy-2-naphthoate polyprenyltransferase: SUB0102.
D-Fructose 6-phosphate <=> D-Mannose 6-phosphate. D-Mannose 6-phosphate <=> D-Fructose 6-phosphate (R00772, EC 5.3.1.8). Catalysed by mannose-6-phosphate isomerase: pmi (SUB1538).
4-(Cytidine 5'-diphospho)-2-C-methyl-D-erythritol <=> 2-Phospho-4-(cytidine 5'-diphospho)-2-C-methyl-D-erythritol. 4-(Cytidine 5'-diphospho)-2-C-methyl-D-erythritol + ATP <=> 2-Phospho-4-(cytidine 5'-diphospho)-2-C-methyl-D-erythritol + ADP (R05634, EC 2.7.1.148). Catalysed by 4-diphosphocytidyl-2-C-methyl-D-erythritol kinase: ispE (SUB0109).
Anthraniloyl-CoA <=> 2-Methylquinolin-4-ol. Anthraniloyl-CoA + 2 Malonyl-CoA <=> 2-Methylquinolin-4-ol + 3 CO2 + 3 CoA (R12049, EC 2.3.1.-). Catalysed by acyl carrier protein: SUB0024, acpP (SUB1499).
L-Methionine <=> S-Adenosyl-L-methionine. Orthophosphate + Diphosphate + S-Adenosyl-L-methionine <=> ATP + L-Methionine + H2O (R00177, EC 2.5.1.6). Catalysed by S-adenosylmethionine synthetase: metK (SUB1211).
2-Dehydropantoate <=> (R)-Pantoate. (R)-Pantoate + NADP+ <=> 2-Dehydropantoate + NADPH + H+ (R02472, EC 1.1.1.169). Catalysed by 2-dehydropantoate 2-reductase: SUB0747.
Chorismate <=> Prephenate (R01715, EC 5.4.99.5). Catalysed by chorismate mutase: SUB0642.
Phenylpyruvate <=> L-Phenylalanine. L-Phenylalanine + 2-Oxoglutarate <=> Phenylpyruvate + L-Glutamate (R00694, EC 2.6.1.9). Catalysed by histidinol-phosphate aminotransferase: hisC.
L-Glutamate + L-Cysteine => gamma-L-Glutamyl-L-cysteine. ATP + L-Glutamate + L-Cysteine <=> ADP + Orthophosphate + gamma-L-Glutamyl-L-cysteine (R00894, EC 6.3.2.2). Catalysed by glutamate---cysteine ligase: gshA (SUB0146).
trans,trans-Farnesyl diphosphate <=> di-trans,poly-cis-Undecaprenyl diphosphate. trans,trans-Farnesyl diphosphate + 8 Isopentenyl diphosphate <=> di-trans,poly-cis-Undecaprenyl diphosphate + 8 Diphosphate (R06447, EC 2.5.1.31). Catalysed by undecaprenyl diphosphate synthase: uppS (SUB0252).
Acyl-carrier protein + Malonyl-CoA <=> Malonyl-[acyl-carrier protein]. Malonyl-CoA + Acyl-carrier protein <=> CoA + Malonyl-[acyl-carrier protein] (R01626, EC 2.3.1.39). Catalysed by [acyl-carrier-protein] S-malonyltransferase: fabD (SUB1497).
Acetyl-CoA <=> Malonyl-CoA. ATP + Acetyl-CoA + HCO3- <=> ADP + Orthophosphate + Malonyl-CoA (R00742, EC 6.4.1.2). Catalysed by acetyl-CoA carboxylase, biotin carboxylase subunit: accC (SUB1492); acetyl-CoA carboxylase carboxyl transferase subunit alpha: accA (SUB1490); acetyl-CoA carboxylase carboxyl transferase subunit beta: accD (SUB1491); acetyl-CoA carboxylase biotin carboxyl carrier protein: fabE (SUB1494).
Malonyl-CoA <=> Dodecanoyl-[acyl-carrier protein]. Malonyl-CoA + Acetyl-CoA <=> Dodecanoyl-[acyl-carrier protein] (R11671). Catalysed by 3-oxoacyl-[acyl-carrier protein] reductase: SUB0465, fabG (SUB1496); [acyl-carrier-protein] S-malonyltransferase: fabD.
Oxaloacetate <=> Phosphoenolpyruvate. ATP + Oxaloacetate <=> ADP + Phosphoenolpyruvate + CO2 (R00341, EC 4.1.1.49). Catalysed by phosphoenolpyruvate carboxykinase (ATP): SUB1583.
Phosphoenolpyruvate + Glycerone <=> Pyruvate + Glycerone phosphate (R01012, EC 2.7.1.121). Catalysed by phosphoenolpyruvate---glycerone phosphotransferase subunit DhaK: SUB0543.
Pyruvate <=> Phosphoenolpyruvate. ATP + Pyruvate <=> ADP + Phosphoenolpyruvate (R00200, EC 2.7.1.40). Catalysed by pyruvate kinase: pyk (SUB1000).
Pyruvate <=> Acetyl-CoA. Pyruvate + CoA + NAD+ <=> Acetyl-CoA + CO2 + NADH + H+ (R00209, EC 1.2.1.104). Catalysed by pyruvate dehydrogenase E1 component subunit alpha: pdhA (SUB1103); pyruvate dehydrogenase E1 component subunit beta: pdhB (SUB1102); dihydrolipoyl dehydrogenase: acoL; pyruvate dehydrogenase E2 component (dihydrolipoyllysine-residue acetyltransferase): pdhC (SUB1101).
L-Tyrosine <=> 3-(4-Hydroxyphenyl)pyruvate. L-Tyrosine + 2-Oxoglutarate <=> 3-(4-Hydroxyphenyl)pyruvate + L-Glutamate (R00734, EC 2.6.1.9). Catalysed by histidinol-phosphate aminotransferase: hisC.
Dimethylallyl diphosphate <=> tRNA containing 6-isopentenyladenosine. Dimethylallyl diphosphate + tRNA adenine <=> Diphosphate + tRNA containing 6-isopentenyladenosine (R01122, EC 2.5.1.75). Catalysed by tRNA dimethylallyltransferase: miaA (SUB1134).
Menaquinone <=> Menaquinol. Menaquinone + H+ + NADH <=> Menaquinol + NAD+ (R02964, EC 1.6.5.2). Catalysed by NAD(P)H dehydrogenase (quinone): SUB0363.
Phylloquinol <=> Phylloquinone. Phylloquinone + NADH + H+ <=> Phylloquinol + NAD+ (R03816, EC 1.6.5.2). Catalysed by NAD(P)H dehydrogenase (quinone): SUB0363.
(S)-2-Acetolactate <=> (R)-Acetoin. (S)-2-Acetolactate <=> (R)-Acetoin + CO2 (R02948, EC 4.1.1.5). Catalysed by acetolactate decarboxylase: aldB (SUB1112).
L-Valine <=> 3-Methyl-2-oxobutanoic acid. L-Valine + Pyruvate <=> 3-Methyl-2-oxobutanoic acid + L-Alanine (R01215, EC 2.6.1.66). Catalysed by alanine-synthesizing transaminase: SUB1529.
2-Oxoglutarate <=> Succinyl-CoA. 2-Oxoglutarate + CoA + NAD+ <=> Succinyl-CoA + CO2 + NADH + H+ (R08549, EC 1.2.1.105). Catalysed by dihydrolipoyl dehydrogenase: acoL.
L-Glutamate <=> L-Glutamyl 5-phosphate. ATP + L-Glutamate <=> ADP + L-Glutamyl 5-phosphate (R00239, EC 2.7.2.11). Catalysed by glutamate 5-kinase: proB (SUB1423).
3-Phospho-D-glycerate <=> 3-Phospho-D-glyceroyl phosphate. ATP + 3-Phospho-D-glycerate <=> ADP + 3-Phospho-D-glyceroyl phosphate (R01512, EC 2.7.2.3). Catalysed by phosphoglycerate kinase: pgk (SUB1629).
3-Phospho-D-glycerate <=> 3-Phosphonooxypyruvate. 3-Phospho-D-glycerate + NAD+ <=> 3-Phosphonooxypyruvate + NADH + H+ (R01513, EC 1.1.1.95). Catalysed by D-3-phosphoglycerate dehydrogenase / 2-oxoglutarate reductase: SUB0447.
L-Serine <=> Pyruvate. L-Serine <=> Pyruvate + Ammonia (R00220, EC 4.3.1.17). Catalysed by L-serine dehydratase: sdhB (SUB1848), sdhA (SUB1849).
L-Serine <=> O-Phospho-L-serine. O-Phospho-L-serine + H2O <=> L-Serine + Orthophosphate (R00582, EC 3.1.3.3). Catalysed by phosphoserine phosphatase: SUB0651.
O-Phospho-L-serine <=> 3-Phosphonooxypyruvate. O-Phospho-L-serine + 2-Oxoglutarate <=> 3-Phosphonooxypyruvate + L-Glutamate (R04173, EC 2.6.1.52). Catalysed by phosphoserine aminotransferase: serC (SUB0445).
L-Cystathionine <=> L-Homocysteine. L-Cystathionine + H2O <=> L-Homocysteine + Ammonia + Pyruvate (R01286, EC 4.4.1.13). Catalysed by cysteine-S-conjugate beta-lyase: SUB0427.
2-Oxo-5-methylthiopentanoic acid <=> Homomethionine. 2-Oxo-5-methylthiopentanoic acid + L-Amino acid <=> Homomethionine + 2-Oxo acid (R08622, EC 2.6.1.-). Catalysed by branched-chain amino acid aminotransferase: SUB1010.
D-Glycerate <=> 2-Phospho-D-glycerate. D-Glycerate + ATP <=> 2-Phospho-D-glycerate + ADP (R08572, EC 2.7.1.165). Catalysed by glycerate 2-kinase: SUB1728.
2-Phospho-D-glycerate <=> Phosphoenolpyruvate. 2-Phospho-D-glycerate <=> Phosphoenolpyruvate + H2O (R00658, EC 4.2.1.11). Catalysed by enolase 1/2/3: eno (SUB0655).
2-Phospho-D-glycerate <=> 3-Phospho-D-glycerate (R01518, EC 5.4.2.11). Catalysed by 2,3-bisphosphoglycerate-dependent phosphoglycerate mutase: gpmA (SUB1263).
Ammonia <=> Carbamoyl phosphate. ATP + Ammonia + HCO3- <=> ADP + Carbamoyl phosphate + H2O (R00150, EC 2.7.2.2). Catalysed by carbamate kinase: arcC (SUB1324).
Ammonia <=> L-Glutamine. L-Glutamine + H2O <=> L-Glutamate + Ammonia (R00256, EC 6.3.5.5). Catalysed by carbamoyl-phosphate synthase large subunit: carB; carbamoyl-phosphate synthase small subunit: carA.
L-Proline <=> (S)-1-Pyrroline-5-carboxylate. L-Proline + NAD+ <=> (S)-1-Pyrroline-5-carboxylate + NADH + H+ (R01248, EC 1.5.1.2). Catalysed by pyrroline-5-carboxylate reductase: proC (SUB0130).
L-Proline <=> (S)-1-Pyrroline-5-carboxylate. L-Proline + NADP+ <=> (S)-1-Pyrroline-5-carboxylate + NADPH + H+ (R01251, EC 1.5.1.2). Catalysed by pyrroline-5-carboxylate reductase: proC.
ATP + Glycerol <=> ADP + sn-Glycerol 3-phosphate (R00847, EC 2.7.1.30). Catalysed by glycerol kinase: glpK (SUB1433).
Phosphatidate <=> CDP-diacylglycerol. CTP + Phosphatidate <=> Diphosphate + CDP-diacylglycerol (R01799, EC 2.7.7.41). Catalysed by phosphatidate cytidylyltransferase: SUB0253.
Phosphatidate <=> 1-Acyl-sn-glycerol 3-phosphate. Phosphatidate + CoA <=> 1-Acyl-sn-glycerol 3-phosphate + Acyl-CoA (R02241, EC 2.3.1.51). Catalysed by 1-acyl-sn-glycerol-3-phosphate acyltransferase: SUB1246.
1,2-Diacyl-sn-glycerol <=> Phosphatidate. ATP + 1,2-Diacyl-sn-glycerol <=> ADP + Phosphatidate (R02240, EC 2.7.1.107). Catalysed by diacylglycerol kinase (ATP): SUB0659.
ADP <=> ATP. ATP + NDP <=> ADP + Nucleoside triphosphate (R00331, EC 2.7.4.6). Catalysed by nucleoside-diphosphate kinase: ndk (SUB1084).
L-Glutamate 5-semialdehyde <=> L-Glutamyl 5-phosphate. L-Glutamate 5-semialdehyde + Orthophosphate + NADP+ <=> L-Glutamyl 5-phosphate + NADPH + H+ (R03313, EC 1.2.1.41). Catalysed by glutamate-5-semialdehyde dehydrogenase: proA (SUB1422).
S-Adenosylmethioninamine + Putrescine <=> Spermidine. S-Adenosylmethioninamine + Putrescine <=> 5'-Methylthioadenosine + Spermidine (R01920, EC 2.5.1.16). Catalysed by spermidine synthase: speE (SUB1320).
sn-Glycerol 3-phosphate <=> Glycerone phosphate. sn-Glycerol 3-phosphate + NAD+ <=> Glycerone phosphate + NADH + H+ (R00842, EC 1.1.1.94). Catalysed by glycerol-3-phosphate dehydrogenase (NAD(P)+): gpsA (SUB1691).
sn-Glycerol 3-phosphate <=> Glycerone phosphate. sn-Glycerol 3-phosphate + NADP+ <=> Glycerone phosphate + NADPH + H+ (R00844, EC 1.1.1.94). Catalysed by glycerol-3-phosphate dehydrogenase (NAD(P)+): gpsA.
sn-Glycerol 3-phosphate <=> Glycerone phosphate. sn-Glycerol 3-phosphate + Oxygen <=> Glycerone phosphate + Hydrogen peroxide (R00846, EC 1.1.3.21). Catalysed by alpha-glycerophosphate oxidase: glpO (SUB1432).
sn-Glycerol 3-phosphate <=> 1-Acyl-sn-glycerol 3-phosphate. Acyl phosphate + sn-Glycerol 3-phosphate <=> 1-Acyl-sn-glycerol 3-phosphate + Orthophosphate (R12241, EC 2.3.1.275). Catalysed by acyl phosphate:glycerol-3-phosphate acyltransferase: SUB1015.
D-Ribulose 5-phosphate <=> D-Xylulose 5-phosphate (R01529, EC 5.1.3.1). Catalysed by ribulose-phosphate 3-epimerase: RPE (SUB0285), rpe (SUB1640).
D-Fructose 6-phosphate <=> D-Fructose 1,6-bisphosphate. ATP + D-Fructose 6-phosphate <=> ADP + D-Fructose 1,6-bisphosphate (R00756, EC 2.7.1.11). Catalysed by 6-phosphofructokinase 1: pfk (SUB1001).
D-Fructose 1,6-bisphosphate <=> Glycerone phosphate + D-Glyceraldehyde 3-phosphate (R01068, EC 4.1.2.13). Catalysed by fructose-bisphosphate aldolase, class II: fba (SUB0330).
D-Glyceraldehyde 3-phosphate <=> Glycerone phosphate (R01015, EC 5.3.1.1). Catalysed by triosephosphate isomerase (TIM): tpi (SUB0605).
D-Glyceraldehyde 3-phosphate <=> 3-Phospho-D-glyceroyl phosphate. D-Glyceraldehyde 3-phosphate + Orthophosphate + NAD+ <=> 3-Phospho-D-glyceroyl phosphate + NADH + H+ (R01061, EC 1.2.1.12). Catalysed by glyceraldehyde 3-phosphate dehydrogenase (phosphorylating): plr (SUB1630).
D-Glyceraldehyde 3-phosphate + D-Fructose 6-phosphate <=> D-Erythrose 4-phosphate + D-Xylulose 5-phosphate. D-Fructose 6-phosphate + D-Glyceraldehyde 3-phosphate <=> D-Erythrose 4-phosphate + D-Xylulose 5-phosphate (R01067, EC 2.2.1.1). Catalysed by transketolase: tkt2 (SUB0291), tkt1 (SUB1427), SUB1757, SUB1758.
D-Glyceraldehyde 3-phosphate + Sedoheptulose 7-phosphate <=> D-Xylulose 5-phosphate + D-Ribose 5-phosphate. Sedoheptulose 7-phosphate + D-Glyceraldehyde 3-phosphate <=> D-Ribose 5-phosphate + D-Xylulose 5-phosphate (R01641, EC 2.2.1.1). Catalysed by transketolase: tkt2, tkt1, SUB1757, SUB1758.
D-Ribose 5-phosphate <=> 5-Phospho-alpha-D-ribose 1-diphosphate. ATP + D-Ribose 5-phosphate <=> AMP + 5-Phospho-alpha-D-ribose 1-diphosphate (R01049, EC 2.7.6.1). Catalysed by ribose-phosphate pyrophosphokinase: prsA1 (SUB0020), prsA2 (SUB0850).
D-Ribose 5-phosphate <=> D-Ribulose 5-phosphate (R01056, EC 5.3.1.6). Catalysed by ribose 5-phosphate isomerase A: rpiA (SUB1050).
D-Glyceraldehyde 3-phosphate + Sedoheptulose 7-phosphate <=> D-Erythrose 4-phosphate + D-Fructose 6-phosphate. Sedoheptulose 7-phosphate + D-Glyceraldehyde 3-phosphate <=> D-Erythrose 4-phosphate + D-Fructose 6-phosphate (R08575, EC 2.2.1.2). Catalysed by transaldolase: fsaA (SUB0161), tal2 (SUB0290), tal1 (SUB1428).
D-Fructose 6-phosphate <=> D-Fructose 1,6-bisphosphate. D-Fructose 1,6-bisphosphate + H2O <=> D-Fructose 6-phosphate + Orthophosphate (R00762, EC 3.1.3.11). Catalysed by fructose-1,6-bisphosphatase III: SUB0619.
2-Oxoadipate <=> Glutaryl-CoA. 2-Oxoadipate + CoA + NAD+ <=> Glutaryl-CoA + CO2 + NADH + H+ (R01933, EC 1.2.1.-). Catalysed by dihydrolipoyl dehydrogenase: acoL.
Glutaryl-CoA <=> Crotonoyl-CoA. Glutaryl-CoA + Electron-transferring flavoprotein <=> Crotonoyl-CoA + Reduced electron-transferring flavoprotein + CO2 (R02488, EC 1.3.8.6). Catalysed by glutaryl-CoA dehydrogenase: SUB1805.
Deacetylcephalosporin C <=> Cephalosporin C. Cephalosporin C + H2O <=> Deacetylcephalosporin C + Acetate (R03062, EC 3.1.1.41). Catalysed by cephalosporin-C deacetylase: SUB1651.
L-Arginine <=> L-Citrulline. L-Arginine + H2O <=> L-Citrulline + Ammonia (R00552, EC 3.5.3.6). Catalysed by arginine deiminase: arcA (SUB1328).
L-Arginine <=> Agmatine. L-Arginine <=> Agmatine + CO2 (R00566, EC 4.1.1.19). Catalysed by arginine decarboxylase: speA (SUB1321).
Agmatine <=> N-Carbamoylputrescine. Agmatine + H2O <=> N-Carbamoylputrescine + Ammonia (R01416, EC 3.5.3.12). Catalysed by agmatine deiminase: SUB1317.
Agmatine <=> N1-[(S)-3-amino-3-carboxypropyl]agmatine. N1-[(S)-3-amino-3-carboxypropyl]agmatine + NADP+ + H2O <=> Agmatine + L-Aspartate 4-semialdehyde + NADPH + H+ (R13291, EC 1.5.1.55). Catalysed by carboxyaminopropylagmatine dehydrogenase: SUB1319.
N1-[(S)-3-amino-3-carboxypropyl]agmatine <=> N1-(3-Aminopropyl)agmatine. N1-[(S)-3-amino-3-carboxypropyl]agmatine <=> N1-(3-Aminopropyl)agmatine + CO2 (R13284, EC 4.1.1.127). Catalysed by carboxyaminopropylagmatine decarboxylase: SUB1318.
D-Glucose 1-phosphate <=> alpha-D-Glucose 6-phosphate (R00959, EC 5.4.2.2). Catalysed by phosphoglucomutase: pgmA (SUB0946).
alpha-D-Glucose 6-phosphate <=> beta-D-Glucose 6-phosphate (R02739, EC 5.3.1.9). Catalysed by glucose-6-phosphate isomerase: pgi (SUB1706).
D-Glucono-1,5-lactone 6-phosphate <=> 6-Phospho-D-gluconate. D-Glucono-1,5-lactone 6-phosphate + H2O <=> 6-Phospho-D-gluconate (R02035, EC 3.1.1.31). Catalysed by 6-phosphogluconolactonase: SUB1117.
6-Phospho-D-gluconate <=> D-Ribulose 5-phosphate. 6-Phospho-D-gluconate + NADP+ <=> D-Ribulose 5-phosphate + CO2 + NADPH + H+ (R01528, EC 1.1.1.44). Catalysed by 6-phosphogluconate dehydrogenase: SUB0199.
6-Phospho-D-gluconate <=> D-Ribulose 5-phosphate. 6-Phospho-D-gluconate + NAD+ <=> D-Ribulose 5-phosphate + CO2 + NADH + H+ (R10221, EC 1.1.1.343). Catalysed by 6-phosphogluconate dehydrogenase: SUB0199.
alpha-D-Glucose 6-phosphate <=> beta-D-Fructose 6-phosphate (R02740, EC 5.3.1.9). Catalysed by glucose-6-phosphate isomerase: pgi.
alpha-D-Glucose 6-phosphate <=> D-Fructose 6-phosphate (R13199, EC 5.3.1.9). Catalysed by glucose-6-phosphate isomerase: pgi.
D-Glucose 1-phosphate <=> D-Glucose 6-phosphate (R08639, EC 5.4.2.2). Catalysed by phosphoglucomutase: pgmA.
D-Glucose 6-phosphate <=> D-Glucose. ATP + D-Glucose <=> ADP + D-Glucose 6-phosphate (R00299, EC 2.7.1.2). Catalysed by glucokinase: glkA (SUB1298).
D-Gluconic acid <=> 6-Phospho-D-gluconate. ATP + D-Gluconic acid <=> ADP + 6-Phospho-D-gluconate (R01737, EC 2.7.1.12). Catalysed by gluconokinase: SUB0201.
D-Glucose 6-phosphate <=> D-Fructose 6-phosphate (R00771, EC 5.3.1.9). Catalysed by glucose-6-phosphate isomerase: pgi.
1D-myo-Inositol 3-phosphate <=> myo-Inositol. 1D-myo-Inositol 3-phosphate + H2O <=> myo-Inositol + Orthophosphate (R01187, EC 3.1.3.25). Catalysed by myo-inositol-1(or 4)-monophosphatase: SUB0966.
Starch <=> D-Glucose 1-phosphate. Starch + Orthophosphate <=> Amylose + D-Glucose 1-phosphate (R02111, EC 2.4.1.1). Catalysed by glycogen phosphorylase: glgP (SUB0665), glgP (SUB1140); 4-alpha-glucanotransferase: malM (SUB1141); pullulanase: SUB0660.
Starch <=> Maltose + Dextrin. Starch <=> Dextrin + Maltose (R02112, EC 3.2.1.1). Catalysed by alpha-amylase: SUB0537.
Maltodextrin <=> Maltose. Maltodextrin + H2O <=> Maltose (R11262, EC 3.2.1.1). Catalysed by alpha-amylase: SUB0537.
Aminofructose 6-phosphate <=> Iminoerythrose 4-phosphate. Aminofructose 6-phosphate + D-Ribose 5-phosphate <=> Iminoerythrose 4-phosphate + Sedoheptulose 7-phosphate (R06590, EC 2.2.1.1). Catalysed by transketolase: tkt2, tkt1, SUB1757, SUB1758.
AMP <=> ADP. ATP + AMP <=> 2 ADP (R00127, EC 2.7.4.3). Catalysed by adenylate kinase: adk (SUB0089).
IMP <=> 1-(5'-Phosphoribosyl)-5-formamido-4-imidazolecarboxamide. IMP + H2O <=> 1-(5'-Phosphoribosyl)-5-formamido-4-imidazolecarboxamide (R01127, EC 3.5.4.10). Catalysed by phosphoribosylaminoimidazolecarboxamide formyltransferase / IMP cyclohydrolase: purH (SUB0030).
IMP <=> Xanthosine 5'-phosphate. IMP + NAD+ + H2O <=> Xanthosine 5'-phosphate + NADH + H+ (R01130, EC 1.1.1.205). Catalysed by IMP dehydrogenase: guaB (SUB1862).
Xanthosine 5'-phosphate <=> Xanthine. Xanthosine 5'-phosphate + Diphosphate <=> Xanthine + 5-Phospho-alpha-D-ribose 1-diphosphate (R02142, EC 2.4.2.22, 2.4.2.8). Catalysed by hypoxanthine phosphoribosyltransferase: hpt (SUB0014); xanthine phosphoribosyltransferase: xpt (SUB0866).
Xanthosine <=> Xanthine. Xanthosine + Orthophosphate <=> Xanthine + alpha-D-Ribose 1-phosphate (R02297, EC 2.4.2.1). Catalysed by purine-nucleoside phosphorylase: punA (SUB1047); purine-nucleoside phosphorylase: deoD (SUB1046).
L-Asparagine <=> L-Aspartate. ATP + L-Aspartate + Ammonia <=> AMP + Diphosphate + L-Asparagine (R00483, EC 6.3.1.1). Catalysed by aspartate--ammonia ligase: asnA (SUB1323).
L-Asparagine <=> L-Aspartate. L-Asparagine + H2O <=> L-Aspartate + Ammonia (R00485, EC 3.5.1.1). Catalysed by L-asparaginase: asnB (SUB1532).
(S)-Lactate <=> Pyruvate. (S)-Lactate + NAD+ <=> Pyruvate + NADH + H+ (R00703, EC 1.1.1.27). Catalysed by L-lactate dehydrogenase: ldh (SUB0879).
Ethanol <=> Acetaldehyde. Ethanol + NAD+ <=> Acetaldehyde + NADH + H+ (R00754, EC 1.1.1.1). Catalysed by acetaldehyde dehydrogenase / alcohol dehydrogenase: adhE (SUB0063).
5-Phosphoribosylamine <=> 5-Phospho-alpha-D-ribose 1-diphosphate. 5-Phosphoribosylamine + Diphosphate + L-Glutamate <=> L-Glutamine + 5-Phospho-alpha-D-ribose 1-diphosphate + H2O (R01072, EC 2.4.2.14). Catalysed by amidophosphoribosyltransferase: purF (SUB0027).
L-Leucine <=> 4-Methyl-2-oxopentanoate. L-Leucine + 2-Oxoglutarate <=> 4-Methyl-2-oxopentanoate + L-Glutamate (R01090, EC 2.6.1.42). Catalysed by branched-chain amino acid aminotransferase: SUB1010.
beta-D-Glucose <=> beta-D-Glucose 6-phosphate. ATP + beta-D-Glucose <=> ADP + beta-D-Glucose 6-phosphate (R01600, EC 2.7.1.2). Catalysed by glucokinase: glkA.
Apo-[acyl-carrier protein] <=> Acyl-carrier protein. CoA + Apo-[acyl-carrier protein] <=> Adenosine 3',5'-bisphosphate + Acyl-carrier protein (R01625, EC 2.7.8.7). Catalysed by holo-[acyl-carrier protein] synthase: acpS (SUB1536).
alpha-D-Glucose <=> alpha-D-Glucose 6-phosphate. ATP + alpha-D-Glucose <=> ADP + alpha-D-Glucose 6-phosphate (R01786, EC 2.7.1.2). Catalysed by glucokinase: glkA.
Bilirubin beta-diglucuronide <=> D-Urobilinogen. Bilirubin beta-diglucuronide + 2 H2O + 3 Reduced acceptor <=> D-Urobilinogen + 2 D-Glucuronate + 3 Acceptor (R04979, EC 3.2.1.31). Catalysed by beta-glucuronidase: uidA (SUB1206).
N6-Acetyl-LL-2,6-diaminoheptanedioate <=> LL-2,6-Diaminoheptanedioate. N6-Acetyl-LL-2,6-diaminoheptanedioate + H2O <=> Acetate + LL-2,6-Diaminoheptanedioate (R02733, EC 3.5.1.47). Catalysed by N-acetyldiaminopimelate deacetylase: SUB1698.
5-Phosphoribosylamine <=> 5'-Phosphoribosylglycinamide. ATP + 5-Phosphoribosylamine + Glycine <=> ADP + Orthophosphate + 5'-Phosphoribosylglycinamide (R04144, EC 6.3.4.13). Catalysed by phosphoribosylamine---glycine ligase: purD (SUB0053).
5'-Phosphoribosylglycinamide <=> 5'-Phosphoribosyl-N-formylglycinamide. 10-Formyltetrahydrofolate + 5'-Phosphoribosylglycinamide <=> Tetrahydrofolate + 5'-Phosphoribosyl-N-formylglycinamide (R04325, EC 2.1.2.2). Catalysed by phosphoribosylglycinamide formyltransferase 1: purN (SUB0029).
5'-Phosphoribosyl-N-formylglycinamide <=> 2-(Formamido)-N1-(5'-phosphoribosyl)acetamidine. ATP + 5'-Phosphoribosyl-N-formylglycinamide + L-Glutamine + H2O <=> ADP + Orthophosphate + 2-(Formamido)-N1-(5'-phosphoribosyl)acetamidine + L-Glutamate (R04463, EC 6.3.5.3). Catalysed by phosphoribosylformylglycinamidine synthase: SUB0026.
2-(Formamido)-N1-(5'-phosphoribosyl)acetamidine <=> Aminoimidazole ribotide. ATP + 2-(Formamido)-N1-(5'-phosphoribosyl)acetamidine <=> ADP + Orthophosphate + Aminoimidazole ribotide (R04208, EC 6.3.3.1). Catalysed by phosphoribosylformylglycinamidine cyclo-ligase: purM (SUB0028).
Aminoimidazole ribotide <=> 5-Carboxyamino-1-(5-phospho-D-ribosyl)imidazole. ATP + Aminoimidazole ribotide + HCO3- <=> ADP + Orthophosphate + 5-Carboxyamino-1-(5-phospho-D-ribosyl)imidazole (R07404, EC 6.3.4.18). Catalysed by 5-(carboxyamino)imidazole ribonucleotide synthase: purK (SUB0055).
5-Carboxyamino-1-(5-phospho-D-ribosyl)imidazole <=> 1-(5-Phospho-D-ribosyl)-5-amino-4-imidazolecarboxylate (R07405, EC 5.4.99.18). Catalysed by 5-(carboxyamino)imidazole ribonucleotide mutase: purE (SUB0054).
1-(5-Phospho-D-ribosyl)-5-amino-4-imidazolecarboxylate <=> 1-(5'-Phosphoribosyl)-5-amino-4-(N-succinocarboxamide)-imidazole. ATP + 1-(5-Phospho-D-ribosyl)-5-amino-4-imidazolecarboxylate + L-Aspartate <=> ADP + Orthophosphate + 1-(5'-Phosphoribosyl)-5-amino-4-(N-succinocarboxamide)-imidazole (R04591, EC 6.3.2.6). Catalysed by phosphoribosylaminoimidazole-succinocarboxamide synthase: purC (SUB0025).
1-(5'-Phosphoribosyl)-5-amino-4-(N-succinocarboxamide)-imidazole <=> 1-(5'-Phosphoribosyl)-5-amino-4-imidazolecarboxamide. 1-(5'-Phosphoribosyl)-5-amino-4-(N-succinocarboxamide)-imidazole <=> Fumarate + 1-(5'-Phosphoribosyl)-5-amino-4-imidazolecarboxamide (R04559, EC 4.3.2.2). Catalysed by adenylosuccinate lyase: purB (SUB0056).
1-(5'-Phosphoribosyl)-5-amino-4-imidazolecarboxamide <=> 1-(5'-Phosphoribosyl)-5-formamido-4-imidazolecarboxamide. 10-Formyltetrahydrofolate + 1-(5'-Phosphoribosyl)-5-amino-4-imidazolecarboxamide <=> Tetrahydrofolate + 1-(5'-Phosphoribosyl)-5-formamido-4-imidazolecarboxamide (R04560, EC 2.1.2.3). Catalysed by phosphoribosylaminoimidazolecarboxamide formyltransferase / IMP cyclohydrolase: purH.
N6-Acetyl-LL-2,6-diaminoheptanedioate <=> N-Acetyl-L-2-amino-6-oxopimelate. N6-Acetyl-LL-2,6-diaminoheptanedioate + 2-Oxoglutarate <=> N-Acetyl-L-2-amino-6-oxopimelate + L-Glutamate (R04467, EC 2.6.1.-). Catalysed by aminotransferase: SUB0021.
Links Sinigrin and Sinigrin-6-phosphate. Sinigrin + Protein N(pi)-phospho-L-histidine <=> Sinigrin-6-phosphate + Protein histidine (R13791, EC 2.7.1.-). Catalysed by beta-glucoside PTS system EIICBA component: SUB0830.
UDP-glucose <=> D-Glucose 1-phosphate. UTP + D-Glucose 1-phosphate <=> Diphosphate + UDP-glucose (R00289, EC 2.7.7.9). Catalysed by UTP--glucose-1-phosphate uridylyltransferase: hasC (SUB1692).
D-Fructose <=> D-Fructose 6-phosphate. ATP + D-Fructose <=> ADP + D-Fructose 6-phosphate (R00760, EC 2.7.1.4). Catalysed by fructokinase: scrK2 (SUB0308), scrK1 (SUB1542).
Sucrose <=> D-Fructose. Sucrose + H2O <=> D-Fructose + D-Glucose (R00801, EC 3.2.1.26). Catalysed by beta-fructofuranosidase: SUB0307, scrB (SUB1544).
Enzyme N6-(dihydrolipoyl)lysine + NAD+ <=> Enzyme N6-(lipoyl)lysine + NADH + H+ (R07618, EC 1.8.1.4). Catalysed by dihydrolipoyl dehydrogenase: acoL.
Sinigrin-6-phosphate + H2O <=> Allyl isothiocyanate + Sulfate + D-Glucose 6-phosphate (R13792, EC 3.2.1.86). Catalysed by 6-phospho-beta-glucosidase: SUB0198, SUB0200, SUB0309, SUB0834, SUB0837, SUB0841, SUB0864, SUB0905, SUB1539, SUB1579.

## Other genes on the map
ppdK (SUB1519): pyruvate, phosphate dikinase [K01006; EC 2.7.9.1]
plsX (SUB0023): fatty acid/phospholipid synthesis protein [K03621; EC 2.3.1.274]
SUB1316: carbon-nitrogen hydrolase family protein [K12251; EC 3.5.1.53]

## Modules complete in this genome
Cysteine biosynthesis, serine => cysteine (M00021)
C10-C20 isoprenoid biosynthesis, bacteria (M00364)
Threonine biosynthesis, aspartate => homoserine => threonine (M00018)
dTDP-L-Rha biosynthesis, Glc-1P => dTDP-L-Rha (M00793)
